Transport in Stanieria cyanosphaera PCC 7437
Subsystem of KBase model GCF_000317575.1, a genome-scale metabolic model of Stanieria cyanosphaera PCC 7437. It holds 42 reactions and 43 genes.
The model file names no subsystems; reactions are grouped by the subsystem or pathway that their identifiers have in BiGG, VMH, KEGG or MetaCyc, so a group may be only a fragment of its pathway.

reaction | equation | compartment | EC | gene rule | PMID
Lead (Pb+2) ABC transporter | H2O [cytosol] + ATP [cytosol] + Pb [cytosol] → ADP [cytosol] + Phosphate [cytosol] + H+ [cytosol] + Pb [extracellular space] | several | - | STA7437_RS20715 and STA7437_RS23535 and STA7437_RS14285 and STA7437_RS23465 and STA7437_RS23560 | -
oligopeptide-transporting ATPase | H2O [cytosol] + ATP [cytosol] + L-alanylglycine [extracellular space] → ADP [cytosol] + Phosphate [cytosol] + H+ [cytosol] + L-alanylglycine [cytosol] | several | 3.6.3.23, 3.A.1.5.- | (STA7437_RS11795 and STA7437_RS13785) or (STA7437_RS16915 and STA7437_RS17470 and STA7437_RS18840) or (STA7437_RS16300 and STA7437_RS05245) | -
Dipeptide transport via ABC system (ala-thr) | H2O [cytosol] + ATP [cytosol] + ala-L-Thr-L [extracellular space] → ADP [cytosol] + Phosphate [cytosol] + H+ [cytosol] + ala-L-Thr-L [cytosol] | several | 3.A.1.5.- | (STA7437_RS11795 and STA7437_RS13785) or (STA7437_RS16915 and STA7437_RS17470 and STA7437_RS18840) or (STA7437_RS16300 and STA7437_RS05245) | -
phosphate ABC transporter permease protein | PPi [cytosol] + H+ [cytosol] → PPi [extracellular space] + H+ [extracellular space] | several | - | STA7437_RS20865 | -
Dipeptide transport via ABC system (ala-glu) | H2O [cytosol] + ATP [cytosol] + ala-L-glu-L [extracellular space] → ADP [cytosol] + Phosphate [cytosol] + H+ [cytosol] + ala-L-glu-L [cytosol] | several | 3.A.1.5.- | (STA7437_RS11795 and STA7437_RS13785) or (STA7437_RS16915 and STA7437_RS17470 and STA7437_RS18840) or (STA7437_RS16300 and STA7437_RS05245) | -
oligopeptide-transporting ATPase | H2O [cytosol] + ATP [cytosol] + Cys-Gly [extracellular space] → ADP [cytosol] + Phosphate [cytosol] + H+ [cytosol] + Cys-Gly [cytosol] | several | 3.6.3.23, 3.A.1.5.- | (STA7437_RS11795 and STA7437_RS13785) or (STA7437_RS16915 and STA7437_RS18840 and STA7437_RS17470) or (STA7437_RS16300 and STA7437_RS05245) | -
Ammonia transport via diffusion | NH3 [extracellular space] ⇌ NH3 [cytosol] | several | - | STA7437_RS04105 and STA7437_RS11355 | -
oligopeptide-transporting ATPase | H2O [cytosol] + ATP [cytosol] + Gly-Met [extracellular space] → ADP [cytosol] + Phosphate [cytosol] + H+ [cytosol] + Gly-Met [cytosol] | several | 3.6.3.23, 3.A.1.5.- | (STA7437_RS11795 and STA7437_RS13785) or (STA7437_RS16915 and STA7437_RS17470 and STA7437_RS18840) or (STA7437_RS16300 and STA7437_RS05245) | -
cytochrome oxidase bo3 (ubiquinol-8: 2.5 protons) | 0.5 O2 [cytosol] + 2.5 H+ [cytosol] + Ubiquinol-8 [cytosol] → H2O [cytosol] + 2.5 H+ [extracellular space] + Ubiquinone-8 [cytosol] | several | - | (STA7437_RS11315 and STA7437_RS11310) or STA7437_RS06595 | -
oligopeptide-transporting ATPase | H2O [cytosol] + ATP [cytosol] + ala-L-asp-L [extracellular space] → ADP [cytosol] + Phosphate [cytosol] + H+ [cytosol] + ala-L-asp-L [cytosol] | several | 3.6.3.23, 3.A.1.5.- | (STA7437_RS11795 and STA7437_RS13785) or (STA7437_RS16915 and STA7437_RS17470 and STA7437_RS18840) or (STA7437_RS16300 and STA7437_RS05245) | -
Gly-Phe ABC transporters | H2O [cytosol] + ATP [cytosol] + Gly-Phe [extracellular space] → ADP [cytosol] + Phosphate [cytosol] + H+ [cytosol] + Gly-Phe [cytosol] | several | 3.A.1.5.- | (STA7437_RS11795 and STA7437_RS13785) or (STA7437_RS16915 and STA7437_RS18840 and STA7437_RS17470) or (STA7437_RS16300 and STA7437_RS05245) | -
Gly-Cys ABC transporters | H2O [cytosol] + ATP [cytosol] + Gly-Cys [extracellular space] → ADP [cytosol] + Phosphate [cytosol] + H+ [cytosol] + Gly-Cys [cytosol] | several | 3.A.1.5.- | (STA7437_RS11795 and STA7437_RS13785) or (STA7437_RS16915 and STA7437_RS18840 and STA7437_RS17470) or (STA7437_RS16300 and STA7437_RS05245) | -
oligopeptide-transporting ATPase | H2O [cytosol] + ATP [cytosol] + Gly-Gln [extracellular space] → ADP [cytosol] + Phosphate [cytosol] + H+ [cytosol] + Gly-Gln [cytosol] | several | 3.6.3.23, 3.A.1.5.- | (STA7437_RS11795 and STA7437_RS13785) or (STA7437_RS16915 and STA7437_RS17470 and STA7437_RS18840) or (STA7437_RS16300 and STA7437_RS05245) | -
Arsenate transporter | Arsenate [cytosol] → Arsenate [extracellular space] | several | - | STA7437_RS01995 | -
Inorganic phosphate transporter | Phosphate [cytosol] + H+ [cytosol] → Phosphate [extracellular space] + H+ [extracellular space] | several | 2.A.20.-.- | STA7437_RS20865 | -
ZN2t4 | Zn2+ [cytosol] + H+ [extracellular space] + K+ [extracellular space] ⇌ Zn2+ [extracellular space] + H+ [cytosol] + K+ [cytosol] | several | - | STA7437_RS23570 | -
Gly-Try ABC transporters | H2O [cytosol] + ATP [cytosol] + Gly-Tyr [extracellular space] → ADP [cytosol] + Phosphate [cytosol] + H+ [cytosol] + Gly-Tyr [cytosol] | several | 3.A.1.5.- | (STA7437_RS11795 and STA7437_RS13785) or (STA7437_RS16915 and STA7437_RS17470 and STA7437_RS18840) or (STA7437_RS16300 and STA7437_RS05245) | -
Proton sodium antiport | H+ [cytosol] + Na+ [extracellular space] ⇌ H+ [extracellular space] + Na+ [cytosol] | several | - | STA7437_RS15270 or (STA7437_RS13625 and STA7437_RS07520 and STA7437_RS15405 and STA7437_RS05980 and STA7437_RS15400 and STA7437_RS07510 and STA7437_RS03065 and STA7437_RS00940) or (STA7437_RS13625 and STA7437_RS07520 and STA7437_RS15405 and STA7437_RS05980 and STA7437_RS15400 and STA7437_RS07510 and STA7437_RS03065 and STA7437_RS00940) | -
cobalt transport in/out via permease (no H+) | Co2+ [cytosol] ⇌ Co2+ [extracellular space] | several | - | STA7437_RS03090 | -
chlorideion transport out via diffusion | Cl- [cytosol] ⇌ Cl- [extracellular space] | several | - | STA7437_RS06010 and STA7437_RS08105 and STA7437_RS00625 and STA7437_RS05795 | -
oligopeptide-transporting ATPase | H2O [cytosol] + ATP [cytosol] + Ala-Leu [extracellular space] → ADP [cytosol] + Phosphate [cytosol] + H+ [cytosol] + Ala-Leu [cytosol] | several | 3.6.3.23, 3.A.1.5.- | (STA7437_RS11795 and STA7437_RS13785) or (STA7437_RS16915 and STA7437_RS18840 and STA7437_RS17470) or (STA7437_RS16300 and STA7437_RS05245) | -
cadminum transport out via antiport | H+ [extracellular space] + K+ [extracellular space] + Cd2+ [cytosol] ⇌ H+ [cytosol] + K+ [cytosol] + Cd2+ [extracellular space] | several | - | STA7437_RS23570 | -
oligopeptide-transporting ATPase | H2O [cytosol] + ATP [cytosol] + gly-asp-L [extracellular space] → ADP [cytosol] + Phosphate [cytosol] + H+ [cytosol] + gly-asp-L [cytosol] | several | 3.6.3.23 | (STA7437_RS11795 and STA7437_RS13785) or (STA7437_RS16915 and STA7437_RS18840 and STA7437_RS17470) or (STA7437_RS16300 and STA7437_RS05245) | -
nitrate transport in via proton symport | H+ [extracellular space] + Nitrate [extracellular space] ⇌ H+ [cytosol] + Nitrate [cytosol] | several | - | STA7437_RS07460 | -
Dipeptide transport via ABC system (gly-pro-L) | H2O [cytosol] + ATP [cytosol] + gly-pro-L [extracellular space] → ADP [cytosol] + Phosphate [cytosol] + H+ [cytosol] + gly-pro-L [cytosol] | several | 3.A.1.5.- | (STA7437_RS11795 and STA7437_RS13785) or (STA7437_RS16915 and STA7437_RS18840 and STA7437_RS17470) or (STA7437_RS16300 and STA7437_RS05245) | -
sulfate transport in via proton symport | Sulfate [extracellular space] + H+ [extracellular space] ⇌ Sulfate [cytosol] + H+ [cytosol] | several | 2.A.53.-.- | STA7437_RS02070 and STA7437_RS07525 | -
cytochrome-c oxidase (H+/e- = 2) | 0.5 O2 [cytosol] + 6 H+ [cytosol] + 2 Cytochrome c2+ [cytosol] ⇌ H2O [cytosol] + 4 H+ [extracellular space] + 2 Cytochrome c3+ [cytosol] | several | 1.9.3.1 | STA7437_RS02080 and STA7437_RS02075 and STA7437_RS02085 | -
Gly-Leu ABC transporters | H2O [cytosol] + ATP [cytosol] + Gly-Leu [extracellular space] → ADP [cytosol] + Phosphate [cytosol] + H+ [cytosol] + Gly-Leu [cytosol] | several | 3.A.1.5.- | (STA7437_RS11795 and STA7437_RS13785) or (STA7437_RS16915 and STA7437_RS17470 and STA7437_RS18840) or (STA7437_RS16300 and STA7437_RS05245) | -
Biotin ABC transporter | H2O [cytosol] + ATP [cytosol] + BIOT [extracellular space] → ADP [cytosol] + Phosphate [cytosol] + H+ [cytosol] + BIOT [cytosol] | several | - | STA7437_RS15125 | -
ABC-type manganese permease complex | H2O [cytosol] + ATP [cytosol] + Mn2+ [extracellular space] → ADP [cytosol] + Phosphate [cytosol] + Mn2+ [cytosol] + H+ [cytosol] | several | 3.6.3.35, 3.A.1.15.-, 7.2.2.c | STA7437_RS03885 and STA7437_RS00310 | -
O2 transport via diffusion | O2 [extracellular space] ⇌ O2 [cytosol] | several | - | - | -
Dipeptide transport via ABC system (gly-glu) | H2O [cytosol] + ATP [cytosol] + gly-glu-L [extracellular space] → ADP [cytosol] + Phosphate [cytosol] + H+ [cytosol] + gly-glu-L [cytosol] | several | - | (STA7437_RS11795 and STA7437_RS13785) or (STA7437_RS16915 and STA7437_RS18840 and STA7437_RS17470) or (STA7437_RS16300 and STA7437_RS05245) | -
oligopeptide-transporting ATPase | H2O [cytosol] + ATP [cytosol] + Ala-Gln [extracellular space] → ADP [cytosol] + Phosphate [cytosol] + H+ [cytosol] + Ala-Gln [cytosol] | several | 3.6.3.23, 3.A.1.5.- | (STA7437_RS11795 and STA7437_RS13785) or (STA7437_RS16915 and STA7437_RS18840 and STA7437_RS17470) or (STA7437_RS16300 and STA7437_RS05245) | -
Dipeptide transport via ABC system (met-ala) | H2O [cytosol] + ATP [cytosol] + met-L-ala-L [extracellular space] → ADP [cytosol] + Phosphate [cytosol] + H+ [cytosol] + met-L-ala-L [cytosol] | several | 3.A.1.5.- | (STA7437_RS11795 and STA7437_RS13785) or (STA7437_RS16915 and STA7437_RS18840 and STA7437_RS17470) or (STA7437_RS16300 and STA7437_RS05245) | -
Dipeptide transport via ABC system (gly-asn) | H2O [cytosol] + ATP [cytosol] + gly-asn-L [extracellular space] → ADP [cytosol] + Phosphate [cytosol] + H+ [cytosol] + gly-asn-L [cytosol] | several | 3.A.1.5.- | (STA7437_RS11795 and STA7437_RS13785) or (STA7437_RS16915 and STA7437_RS17470 and STA7437_RS18840) or (STA7437_RS16300 and STA7437_RS05245) | -
oligopeptide-transporting ATPase | H2O [cytosol] + ATP [cytosol] + Ala-His [extracellular space] → ADP [cytosol] + Phosphate [cytosol] + H+ [cytosol] + Ala-His [cytosol] | several | 3.6.3.23, 3.A.1.5.- | (STA7437_RS11795 and STA7437_RS13785) or (STA7437_RS16915 and STA7437_RS18840 and STA7437_RS17470) or (STA7437_RS16300 and STA7437_RS05245) | -
CO2 transporter via diffusion | CO2 [extracellular space] ⇌ CO2 [cytosol] | several | - | - | -
transport of 4-hydroxybenzyl alcohol [extraorganism-cytosol](passive) | 4-Hydroxy-benzylalcohol [cytosol] → 4-Hydroxy-benzylalcohol [extracellular space] | several | - | - | -
Copper transport via ABC system | H2O [cytosol] + ATP [cytosol] + Cu2+ [extracellular space] → ADP [cytosol] + Phosphate [cytosol] + Cu2+ [cytosol] + H+ [cytosol] | several | - | STA7437_RS20715 and STA7437_RS23535 and STA7437_RS14285 and STA7437_RS23465 and STA7437_RS23560 | -
Copper-transporting ATPase | H2O [cytosol] + ATP [cytosol] + Cu2+ [cytosol] → ADP [cytosol] + Phosphate [cytosol] + Cu2+ [extracellular space] + H+ [cytosol] | several | 3.6.3.-, 3.6.3.4, 3.A.3.-.- | STA7437_RS20715 and STA7437_RS23535 and STA7437_RS14285 and STA7437_RS23465 and STA7437_RS23560 | -
Mg2+-importing ATPase | H2O [cytosol] + ATP [cytosol] + Mg [extracellular space] → ADP [cytosol] + Phosphate [cytosol] + H+ [cytosol] + Mg [cytosol] | several | 3.6.3.2, 7.2.2.m | - | -
magnesium transport in/out via permease (no H+) | Mg [cytosol] ⇌ Mg [extracellular space] | several | 1.A.35.-.- | STA7437_RS03090 | -

Genes: STA7437_RS20715, STA7437_RS23535, STA7437_RS14285, STA7437_RS23465, STA7437_RS23560, STA7437_RS11795, STA7437_RS13785, STA7437_RS16915, STA7437_RS17470, STA7437_RS18840, STA7437_RS16300, STA7437_RS05245, STA7437_RS20865, STA7437_RS04105, STA7437_RS11355, STA7437_RS11315, STA7437_RS11310, STA7437_RS06595, STA7437_RS01995, STA7437_RS23570, STA7437_RS15270, STA7437_RS13625, STA7437_RS07520, STA7437_RS15405, STA7437_RS05980, STA7437_RS15400, STA7437_RS07510, STA7437_RS03065, STA7437_RS00940, STA7437_RS03090, STA7437_RS06010, STA7437_RS08105, STA7437_RS00625, STA7437_RS05795, STA7437_RS07460, STA7437_RS02070, STA7437_RS07525, STA7437_RS02080, STA7437_RS02075, STA7437_RS02085, STA7437_RS15125, STA7437_RS03885, STA7437_RS00310